One subsystem of B_crossotus (behzadk/ParaGEM), a genome-scale metabolic model of an organism or community that the file does not name: 3 reactions and 2 genes.
The model file names no subsystems; reactions are grouped by the subsystem or pathway that their identifiers have in BiGG, VMH, KEGG or MetaCyc, so a group may be only a fragment of its pathway.

1. Starch hydrolysis by alpha-1,4-amylase and alpha-1,6 pullulanase
   499 H2O + Starch n=1200 repeat units (300 repeat units amylose, 900 repeat units amylopectin, corresponds to potatoe starch) -> 100 D-Glucose + 100 Maltose + 300 Maltotriose  (extracellular space)
   Genes: EFF68733_1 and EFF69712_1

2. Amylose hydrolysis by alpha-1,4-amylase
   199 H2O + Amylose (n=300 repeat units, alpha-1,4-glc) -> 100 D-Glucose + 100 Maltose  (extracellular space)
   Genes: EFF69712_1

3. Pullulane hydrolysis by alpha-1,6 pullulanase and ?
   399 H2O + Pullulan (n=1200 repeat units, alpha-1,4 and alph-1,6 bounds) -> 400 Maltotriose  (extracellular space)
   Genes: EFF68733_1

Genes: EFF68733_1, EFF69712_1

Subsystem: Starch metabolism